One subsystem of BiGGr 562_17358, a genome-scale metabolic model of Escherichia coli (genome 562.17358): 12 reactions and 13 genes.
The model file names no subsystems; reactions are grouped by the subsystem or pathway that their identifiers have in BiGG, VMH, KEGG or MetaCyc, so a group may be only a fragment of its pathway.

1. glucose 6-phosphate dehydrogenase, EC 1.1.1.363, 1.1.1.49
   D-glucopyranose 6-phosphate(2-) + NADP(3-) ⇌ 6-O-phosphonato-D-glucono-1,5-lactone(2-) + hydron + NADPH(4-)  (cytosol)
   Genes: EEFDBINF_02244
   Rhea 15841

2. 6-phosphogluconolactonase, EC 3.1.1.31
   6-O-phosphonato-D-glucono-1,5-lactone(2-) + H2O → 6-phosphonatooxy-D-gluconate + hydron  (cytosol)
   Genes: EEFDBINF_00787
   Rhea 12556

3. 6-phosphogluconate dehydratase, EC 4.2.1.12
   6-phosphonatooxy-D-gluconate → 2-dehydro-3-deoxy-6-phosphonato-D-gluconate(3-) + H2O  (cytosol)
   Genes: EEFDBINF_02243
   Rhea 17277

4. 2-dehydro-3-deoxy-phosphogluconate aldolase, EC 4.1.2.14, 4.1.2.55
   2-dehydro-3-deoxy-6-phosphonato-D-gluconate(3-) → glyceraldehyde 3-phosphate(2-) + pyruvate  (cytosol)
   Genes: EEFDBINF_02242

5. transaldolase, EC 2.2.1.2
   glyceraldehyde 3-phosphate(2-) + sedoheptulose 7-phosphate(2-) ⇌ D-erythrose 4-phosphate(2-) + beta-D-fructofuranose 6-phosphate(2-)  (cytosol)
   Genes: EEFDBINF_00007 or EEFDBINF_03050

6. Sedoheptulose 1,7-bisphosphate D-glyceraldehyde-3-phosphate-lyase, EC 4.1.2, 4.1.2.13
   sedoheptulose 1,7-bisphosphate(4-) ⇌ glycerone phosphate(2-) + D-erythrose 4-phosphate(2-)  (cytosol)
   Genes: EEFDBINF_03564
   Rhea 30167

7. transketolase, EC 2.2.1.1
   D-erythrose 4-phosphate(2-) + D-xylulose 5-phosphate(2-) ⇌ beta-D-fructofuranose 6-phosphate(2-) + glyceraldehyde 3-phosphate(2-)  (cytosol)
   Genes: EEFDBINF_03578 or EEFDBINF_03051

8. transketolase, EC 2.2.1.1
   D-ribofuranose 5-phosphate(2-) + D-xylulose 5-phosphate(2-) ⇌ glyceraldehyde 3-phosphate(2-) + sedoheptulose 7-phosphate(2-)  (cytosol)
   Genes: EEFDBINF_03578 or EEFDBINF_03051

9. phosphofructokinase (s7p), EC 2.7.1, 2.7.1.11
   ATP(4-) + sedoheptulose 7-phosphate(2-) → ADP(3-) + hydron + sedoheptulose 1,7-bisphosphate(4-)  (cytosol)
   Genes: EEFDBINF_04686
   Rhea 31443

10. phosphogluconate dehydrogenase, EC 1.1.1.351, 1.1.1.44
   6-phosphonatooxy-D-gluconate + NADP(3-) → CO2 + NADPH(4-) + D-ribulose 5-phosphate(2-)  (cytosol)
   Genes: EEFDBINF_02516
   Rhea 10116

11. ribulose 5-phosphate 3-epimerase, EC 5.1.3.1
   D-ribulose 5-phosphate(2-) ⇌ D-xylulose 5-phosphate(2-)  (cytosol)
   Genes: EEFDBINF_04099
   Rhea 13677

12. ribose-5-phosphate isomerase, EC 5.3.1.6
   D-ribofuranose 5-phosphate(2-) ⇌ D-ribulose 5-phosphate(2-)  (cytosol)
   Genes: EEFDBINF_03553

Subsystem: Pentose phosphate pathway